Cardiolipin Biosynthesis CL(22:6(4Z,7Z,10Z,13Z,16Z,19Z)/18:4(6Z,9Z,12Z,15Z)/18:1(9Z)/22:6(4Z,7Z,10Z,13Z,16Z,19Z)) (SMP0245094)

Organism: Homo sapiens
Category: Metabolite Pathway / Metabolic

Reactions among these elements
1. Dihydroxyacetone phosphate + NADH => Glycerol 3-phosphate + NAD; enzyme: Glycerol-3-phosphate dehydrogenase [NAD(+)], cytoplasmic (GPD1)
2. Docosahexaenoyl-CoA + Glycerol 3-phosphate => Coenzyme A + LysoPA(22:6(4Z,7Z,10Z,13Z,16Z,19Z)/0:0); enzyme: Glycerol-3-phosphate acyltransferase (GPAM)

Proteins
Glycerol-3-phosphate dehydrogenase [NAD(+)], cytoplasmic (GPD1, P21695); 1-Acyl-sn-glycerol-3-phosphate acyltransferase epsilon (AGPAT5, Q9NUQ2); Phosphatidate cytidylyltransferase 2 (CDS2, O95674); CDP-diacylglycerol--glycerol-3-phosphate 3-phosphatidyltransferase, mitochondrial (PGS1, Q32NB8); Phosphatidylglycerophosphatase and protein-tyrosine phosphatase 1 (PTPMT1, Q8WUK0); Cardiolipin synthase (CRLS1, Q9UJA2); Glycerol-3-phosphate acyltransferase

Genes in the diagram
GPAM

Metabolites
CDP-DG(18:1(9Z)/22:6(4Z,7Z,10Z,13Z,16Z,19Z)); Coenzyme A; Cytidine monophosphate; Cytidine triphosphate; Dihydroxyacetone phosphate; Docosahexaenoyl-CoA; Glycerol 3-phosphate; Hydrogen Ion; LysoPA(22:6(4Z,7Z,10Z,13Z,16Z,19Z)/0:0); NAD; NADH; PA(22:6(4Z,7Z,10Z,13Z,16Z,19Z)/18:4(6Z,9Z,12Z,15Z)); PG(16:0/16:0); Phosphate; Pyrophosphate; Stearidonoyl-CoA; Water

Description
Cardiolipin (CL) is an important component of the inner mitochondrial membrane where it constitutes about 20% of the total lipid composition. It is essential for the optimal function of numerous enzymes that are involved in mitochondrial energy metabolism (Wikipedia). Cardiolipin biosynthesis occurs mainly in the mitochondria, but there also exists an alternative synthesis route for CDP-diacylglycerol that takes place in the endoplasmic reticulum. This second route may supplement this pathway. All membrane-localized enzymes are coloured dark green in the image. First, dihydroxyacetone phosphate (or glycerone phosphate) from glycolysis is used by the cytosolic enzyme glycerol-3-phosphate dehydrogenase [NAD(+)] to synthesize sn-glycerol 3-phosphate. Second, the mitochondrial outer membrane enzyme glycerol-3-phosphate acyltransferase esterifies an acyl-group to the sn-1 position of sn-glycerol 3-phosphate to form 1-acyl-sn-glycerol 3-phosphate (lysophosphatidic acid or LPA). Third, the enzyme 1-acyl-sn-glycerol-3-phosphate acyltransferase converts LPA into phosphatidic acid (PA or 1,2-diacyl-sn-glycerol 3-phosphate) by esterifying an acyl-group to the sn-2 position of the glycerol backbone. PA is then transferred to the inner mitochondrial membrane to continue cardiolipin synthesis. Fourth, magnesium-dependent phosphatidate cytidylyltransferase catalyzes the conversion of PA into CDP-diacylglycerol. Fifth, CDP-diacylglycerol--glycerol-3-phosphate 3-phosphatidyltransferase synthesizes phosphatidylglycerophosphate (PGP). Sixth, phosphatidylglycerophosphatase and protein-tyrosine phosphatase dephosphorylates PGP to form phosphatidylglycerol (PG). Last, cardiolipin synthase catalyzes the synthesis of cardiolipin by transferring a phosphatidyl group from a second CDP-diacylglycerol to PG. It requires a divalent metal cation cofactor.

References
PMID 16678169, PMID 21173190, PMID 22409430, PMID 16460752, PMID 24549054, PMID 7772607, PMID 14702039, PMID 17974005